Peptide metabolism in Klebsiella pneumoniae UHKPC57
Subsystem of AGORA2 Klebsiella pneumoniae UHKPC57, a genome-scale metabolic model of Klebsiella pneumoniae UHKPC57, version 2.01. It holds 18 reactions and 8 genes.
Reactions are grouped by the subsystem they have in other AGORA2 strains.

1. Hydrolysis of L-alanyl-L-aspartate (ALAASP1c), EC 3.4.11.23
   L-alanyl-L-aspartate + Water <-> L-alanine + L-aspartate  (cytoplasm)
   Genes: HK60_RS00960 or HK60_RS00170 or HK60_RS23105 or HK60_RS05990 or HK60_RS08975 or HK60_RS11785 or HK60_RS14035 or WP_004180902.1 or HK60_RS11785
   MetaNetX MNXR63966

2. Hydrolysis of L-alanyl-L-glutamine (ALAGLN1c), EC 3.4.11.23
   L-alanyl-L-glutamine + Water <-> L-alanine + L-glutamine  (cytoplasm)
   Genes: HK60_RS00960 or HK60_RS00170 or HK60_RS23105 or HK60_RS05990 or HK60_RS08975 or HK60_RS11785 or HK60_RS14035 or WP_004180902.1 or HK60_RS11785
   MetaNetX MNXR63967

3. Hydrolysis of L-alanyl-L-glutamate (ALAGLU1c), EC 3.4.11.23
   L-alanyl-L-glutamate + Water <-> L-alanine + L-glutamate  (cytoplasm)
   Genes: HK60_RS00960 or HK60_RS00170 or HK60_RS23105 or HK60_RS05990 or HK60_RS08975 or HK60_RS11785 or HK60_RS14035 or WP_004180902.1 or HK60_RS11785
   MetaNetX MNXR46338

4. Hydrolysis of L-alanylglycine (ALAGLY1c), EC 3.4.11.23
   L-alanylglycine + Water <-> L-alanine + Glycine  (cytoplasm)
   Genes: HK60_RS00960 or HK60_RS00170 or HK60_RS23105 or HK60_RS05990 or HK60_RS08975 or HK60_RS11785 or HK60_RS14035 or WP_004180902.1 or HK60_RS11785
   MetaNetX MNXR63968

5. Hydrolysis of L-alanyl-L-histidine (ALAHIS1c), EC 3.4.11.23
   L-alanyl-L-histidine + Water <-> L-alanine + L-histidine  (cytoplasm)
   Genes: HK60_RS00960 or HK60_RS00170 or HK60_RS23105 or HK60_RS05990 or HK60_RS08975 or HK60_RS11785 or HK60_RS14035 or WP_004180902.1 or HK60_RS11785
   MetaNetX MNXR63969

6. Hydrolysis of L-alanyl-L-leucine (ALALEU1c), EC 3.4.11.23
   L-alanyl-L-leucine + Water <-> L-alanine + L-leucine  (cytoplasm)
   Genes: HK60_RS00960 or HK60_RS00170 or HK60_RS23105 or HK60_RS05990 or HK60_RS08975 or HK60_RS11785 or WP_004180902.1 or HK60_RS14035 or HK60_RS11785
   MetaNetX MNXR14387

7. Hydrolysis of L-alanyl-L-threonine (ALATHR1c), EC 3.4.11.23
   L-alanyl-L-threonine + Water <-> L-alanine + L-threonine  (cytoplasm)
   Genes: HK60_RS00960 or HK60_RS00170 or HK60_RS23105 or HK60_RS05990 or HK60_RS08975 or HK60_RS11785 or HK60_RS14035 or WP_004180902.1 or HK60_RS11785
   MetaNetX MNXR80879

8. Hydrolysis of L-methionyl-L-alanine (METALA1c), EC 3.4.11.23
   Water + L-methionyl-L-alanine <-> L-alanine + L-methionine  (cytoplasm)
   Genes: HK60_RS00960 or HK60_RS00170 or HK60_RS23105 or HK60_RS05990 or HK60_RS08975 or HK60_RS11785 or HK60_RS14035 or WP_004180902.1 or HK60_RS11785
   MetaNetX MNXR80876

9. Hydrolysis of Glycyl-L-methionine (GLYMET1c), EC 3.4.11.23
   Glycyl-L-methionine + Water <-> Glycine + L-methionine  (cytoplasm)
   Genes: HK60_RS00170 or HK60_RS00960 or HK60_RS23105 or HK60_RS05990 or HK60_RS08975 or HK60_RS11785 or HK60_RS14035 or WP_004180902.1 or HK60_RS11785
   MetaNetX MNXR63965

10. Hydrolysis of Glycyl-L-asparagine (GLYASN1c), EC 3.4.11.23
   Glycyl-L-asparagine + Water <-> L-asparagine + Glycine  (cytoplasm)
   Genes: HK60_RS00960 or HK60_RS00170 or HK60_RS23105 or HK60_RS05990 or HK60_RS08975 or HK60_RS11785 or WP_004180902.1 or HK60_RS14035 or HK60_RS11785
   MetaNetX MNXR63971

11. Hydrolysis of Glycyl-L-aspartate (GLYASP1c), EC 3.4.11.23
   Glycyl-L-aspartate + Water <-> L-aspartate + Glycine  (cytoplasm)
   Genes: HK60_RS00960 or HK60_RS00170 or HK60_RS23105 or HK60_RS05990 or HK60_RS08975 or HK60_RS11785 or HK60_RS14035 or WP_004180902.1 or HK60_RS11785
   MetaNetX MNXR63975

12. Hydrolysis of Glycyl-L-glutamine (GLYGLN1c), EC 3.4.11.23
   Glycyl-L-glutamine + Water <-> L-glutamine + Glycine  (cytoplasm)
   Genes: HK60_RS00960 or HK60_RS00170 or HK60_RS23105 or HK60_RS05990 or HK60_RS08975 or HK60_RS11785 or WP_004180902.1 or HK60_RS14035 or HK60_RS11785
   MetaNetX MNXR63972

13. Hydrolysis of Glycyl-L-glutamate (GLYGLU1c), EC 3.4.11.23
   Glycyl-L-glutamate + Water <-> L-glutamate + Glycine  (cytoplasm)
   Genes: HK60_RS00170 or HK60_RS00960 or HK60_RS23105 or HK60_RS05990 or HK60_RS08975 or HK60_RS11785 or HK60_RS14035 or WP_004180902.1 or HK60_RS11785
   MetaNetX MNXR63973

14. Hydrolysis of Glycylleucine (GLYLEUHYDROc), EC 3.4.11.2
   Glycylleucine + Water <-> Glycine + L-leucine  (cytoplasm)
   Genes: HK60_RS00170 or HK60_RS00960 or HK60_RS23105 or HK60_RS05990 or HK60_RS08975 or HK60_RS11785 or HK60_RS14035 or WP_004180902.1 or HK60_RS11785
   MetaNetX MNXR100349

15. Hydrolysis of Glycylphenylalanine (GLYPHEHYc), EC 3.4.11.2
   Glycylphenylalanine + Water <-> Glycine + L-phenylalanine  (cytoplasm)
   Genes: HK60_RS00960 or HK60_RS00170 or HK60_RS23105 or HK60_RS05990 or HK60_RS08975 or HK60_RS11785 or WP_004180902.1 or HK60_RS14035 or HK60_RS11785
   MetaNetX MNXR100357

16. Hydrolysis of Prolylglycine (GLYPROPRO1c), EC 3.4.13.18
   Glycylproline + Water <-> Glycine + L-proline  (cytoplasm)
   Genes: HK60_RS00170 or HK60_RS00960 or HK60_RS23105 or HK60_RS05990 or HK60_RS08975 or HK60_RS11785 or HK60_RS14035 or WP_004180902.1 or HK60_RS11785
   MetaNetX MNXR100360

17. Hydrolysis of Glycyl-L-tyrosine (GLYTYR1c), EC 3.4.11.23
   Glycyl-L-tyrosine + Water <-> Glycine + L-tyrosine  (cytoplasm)
   Genes: HK60_RS00960 or HK60_RS00170 or HK60_RS23105 or HK60_RS05990 or HK60_RS08975 or HK60_RS11785 or WP_004180902.1 or HK60_RS14035 or HK60_RS11785
   MetaNetX MNXR29607

18. Gly-Cys aminopeptidase (AMPTASEGC)
   Gly-Cys + Water -> L-cysteine + Glycine  (cytoplasm)
   Genes: HK60_RS00170 or HK60_RS00960 or HK60_RS23105 or HK60_RS05990 or HK60_RS08975 or HK60_RS11785 or WP_004180902.1 or HK60_RS14035 or HK60_RS11785
   MetaNetX MNXR29604